Ribosome - Mycobacterium tuberculosis variant bovis AF2122/97
KEGG pathway mbo03010
Organism: Mycobacterium tuberculosis variant bovis AF2122/97 (Prokaryotes > Bacteria > Actinomycetota > Mycobacterium)
Projected from a reference pathway through KEGG orthologs, so not all of it need apply to this organism.
Class: Genetic Information Processing > Translation

[Genes]
* rpsA (BQ2027_MB1656): 30s ribosomal protein s1 rpsa [K02945]
* rpsB (BQ2027_MB2914C): 30s ribosomal protein s2 rpsb [K02967]
* rpsC (BQ2027_MB0727): 30s ribosomal protein s3 rpsc [K02982]
* rpsD (BQ2027_MB3487C): 30s ribosomal protein s4 rpsd [K02986]
* rpsE (BQ2027_MB0742): 30s ribosomal protein s5 rpse [K02988]
* rpsF (BQ2027_MB0054): 30s ribosomal protein s6 rpsf [K02990]
* rpsG (BQ2027_MB0702): 30s ribosomal protein s7 rpsg [K02992]
* rpsH (BQ2027_MB0739): 30s ribosomal protein s8 rpsh [K02994]
* rpsI (BQ2027_MB3472C): 30s ribosomal protein s9 rpsi [K02996]
* rpsJ (BQ2027_MB0720): 30S RIBOSOMAL PROTEIN S10 RPSJ (TRANSCRIPTION ANTITERMINATION FACTOR NUSE) [K02946]
* rpsK (BQ2027_MB3488C): 30s ribosomal protein s11 rpsk [K02948]
* rpsL (BQ2027_MB0701): 30s ribosomal protein s12 rpsl [K02950]
* rpsM (BQ2027_MB3489C): 30s ribosomal protein s13 rpsm [K02952]
* rpsN1 (BQ2027_MB0738): 30s ribosomal protein s14 rpsn1 [K02954]
* rpsN2 (BQ2027_MB2082C): 30s ribosomal protein s14 rpsn2 [K02954]
* rpsO (BQ2027_MB2808C): 30s ribosomal protein s15 rpso [K02956]
* rpsP (BQ2027_MB2933C): 30s ribosomal protein s16 rpsp [K02959]
* rpsQ (BQ2027_MB0730): 30s ribosomal protein s17 rpsq [K02961]
* rpsR1 (BQ2027_MB0056): 30s ribosomal protein s18-1 rpsr1 [K02963]
* rpsR2 (BQ2027_MB2081C): 30s ribosomal protein s18 rpsr2 [K02963]
* rpsS (BQ2027_MB0725): 30s ribosomal protein s19 rpss [K02965]
* rpsT (BQ2027_MB2435): 30s ribosomal protein s20 rpst [K02968]
* rplA (BQ2027_MB0660): 50s ribosomal protein l1 rpla [K02863]
* rplB (BQ2027_MB0724): 50s ribosomal protein l2 rplb [K02886]
* rplC (BQ2027_MB0721): 50s ribosomal protein l3 rplc [K02906]
* rplD (BQ2027_MB0722): 50s ribosomal protein l4 rpld [K02926]
* rplE (BQ2027_MB0737): 50s ribosomal protein l5 rple [K02931]
* rplF (BQ2027_MB0740): 50s ribosomal protein l6 rplf [K02933]
* rplL (BQ2027_MB0671): 50s ribosomal protein l7/l12 rpll (sa1) [K02935]
* rplI (BQ2027_MB0057): 50s ribosomal protein l9 rpli [K02939]
* rplJ (BQ2027_MB0670): 50s ribosomal protein l10 rplj [K02864]
* rplK (BQ2027_MB0659): 50s ribosomal protein l11 rplk [K02867]
* rplM (BQ2027_MB3473C): 50s ribosomal protein l13 rplm [K02871]
* rplN (BQ2027_MB0735): 50s ribosomal protein l14 rpln [K02874]
* rplO (BQ2027_MB0744): 50s ribosomal protein l15 rplo [K02876]
* rplP (BQ2027_MB0728): 50s ribosomal protein l16 rplp [K02878]
* rplQ (BQ2027_MB3485C): 50s ribosomal protein l17 rplq [K02879]
* rplR (BQ2027_MB0741): 50s ribosomal protein l18 rplr [K02881]
* rplS (BQ2027_MB2928C): 50s ribosomal protein l19 rpls [K02884]
* rplT (BQ2027_MB1670): 50S ribosomal protein L20 rplT [K02887]
* rplU (BQ2027_MB2469C): 50s ribosomal protein l21 rplu [K02888]
* rplV (BQ2027_MB0726): 50s ribosomal protein l22 rplv [K02890]
* rplW (BQ2027_MB0723): 50s ribosomal protein l23 rplw [K02892]
* rplX (BQ2027_MB0736): 50s ribosomal protein l24 rplx [K02895]
* rplY (BQ2027_MB1043C): 50s ribosomal protein l25 rply [K02897]
* rpmA (BQ2027_MB2468C): 50s ribosomal protein l27 rpma [K02899]
* rpmB1 (BQ2027_MB0108C): 50s ribosomal protein l28-1 rpmb1 [K02902]
* rpmB2 (BQ2027_MB2084C): 50s ribosomal protein l28 rpmb2 [K02902]
* rpmC (BQ2027_MB0729): 50s ribosomal protein l29 rpmc [K02904]
* rpmD (BQ2027_MB0743): 50s ribosomal protein l30 rpmd [K02907]
* rpmE (BQ2027_MB1330): 50s ribosomal protein l31 rpme [K02909]
* rpmF (BQ2027_MB1005): 50s ribosomal protein l32 rpmf [K02911]
* rpmG2 (BQ2027_MB0653): 50s ribosomal protein l33 rpmg2 [K02913]
* rpmG1 (BQ2027_MB2083C): 50s ribosomal protein l33 rpmg1 [K02913]
* rpmH (BQ2027_MB3955C): 50S RIBOSOMAL PROTEIN L34 RPMH [K02914]
* rpmI (BQ2027_MB1669): 50S ribosomal protein L35 rpmI [K02916]
* rpmJ (BQ2027_MB3490C): 50s ribosomal protein l36 rpmj [K02919]
* rrs (BQ2027_RRS): ribosomal RNA 16S [K01977]
* rrl (BQ2027_RRL): ribosomal RNA 23S [K01980]
* rrf (BQ2027_RRF): ribosomal RNA 5S [K01985]
